Cardiolipin Biosynthesis CL(16:0/16:0/i-16:0/19:0) (SMP0664031)

Organism: Rattus norvegicus
Category: Metabolite Pathway / Metabolic
Propagated by homology from SMP0223516

Summary
Cardiolipin (CL) is an important component of the inner mitochondrial membrane where it constitutes about 20% of the total lipid composition. It is essential for the optimal function of numerous enzymes that are involved in mitochondrial energy metabolism (Wikipedia). Cardiolipin biosynthesis occurs mainly in the mitochondria, but there also exists an alternative synthesis route for CDP-diacylglycerol that takes place in the endoplasmic reticulum. This second route may supplement this pathway. All membrane-localized enzymes are coloured dark green in the image. First, dihydroxyacetone phosphate (or glycerone phosphate) from glycolysis is used by the cytosolic enzyme glycerol-3-phosphate dehydrogenase [NAD(+)] to synthesize sn-glycerol 3-phosphate. Second, the mitochondrial outer membrane enzyme glycerol-3-phosphate acyltransferase esterifies an acyl-group to the sn-1 position of sn-glycerol 3-phosphate to form 1-acyl-sn-glycerol 3-phosphate (lysophosphatidic acid or LPA). Third, the enzyme 1-acyl-sn-glycerol-3-phosphate acyltransferase converts LPA into phosphatidic acid (PA or 1,2-diacyl-sn-glycerol 3-phosphate) by esterifying an acyl-group to the sn-2 position of the glycerol backbone. PA is then transferred to the inner mitochondrial membrane to continue cardiolipin synthesis. Fourth, magnesium-dependent phosphatidate cytidylyltransferase catalyzes the conversion of PA into CDP-diacylglycerol. Fifth, CDP-diacylglycerol--glycerol-3-phosphate 3-phosphatidyltransferase synthesizes phosphatidylglycerophosphate (PGP). Sixth, phosphatidylglycerophosphatase and protein-tyrosine phosphatase dephosphorylates PGP to form phosphatidylglycerol (PG). Last, cardiolipin synthase catalyzes the synthesis of cardiolipin by transferring a phosphatidyl group from a second CDP-diacylglycerol to PG. It requires a divalent metal cation cofactor.

References
PMID 15057822, PMID 22673903, PMID 15489334, PMID 15632090